One subsystem of Carica_papaya_SEED_model (dengxiao01/model_contorl), a genome-scale metabolic model of Carica papaya: 22 reactions and 10 genes.
The model file names no subsystems; reactions are grouped by the subsystem or pathway that their identifiers have in BiGG, VMH, KEGG or MetaCyc, so a group may be only a fragment of its pathway.

reaction | equation | compartment | EC | gene rule | PMID
NAD+ phosphohydrolase | H2O + NAD => AMP + 2 H+ + Nicotinamide ribonucleotide | cytosol_0 | 3.6.1.22, 3.6.1.9 | unknown gene | -
ATP:nicotinamide-nucleotide adenylyltransferase | ATP + Nicotinamide ribonucleotide <=> NAD + PPi | cytosol_0 | 2.7.7.1, 2.7.7.18 | unknown gene | -
Nicotinamide D-ribonucleotide phosphoribohydrolase | H2O + Nicotinamide ribonucleotide => H+ + ribose-5-phosphate + Nicotinamide | cytosol_0 | 3.2.2.14, 3.2.2.6 | unknown gene | -
Nicotinamide amidohydrolase | H2O + Nicotinamide => NH3 + Niacin | cytosol_0 | 3.5.1.19, 3.5.1.4 | evm.model.supercontig_92.93 or evm.model.supercontig_55.21 | -
S-Adenosyl-L-methionine:nicotinate N-methyltransferase | S-Adenosyl-L-methionine + Niacin <=> S-Adenosyl-homocysteine + Gynesine | cytosol_0 | 2.1.1.7 | unknown gene | -
Nicotinate D ribonucleotide diphosphate phosphoribosyltransferase | PRPP + Niacin => PPi + Nicotinate ribonucleotide | cytosol_0 | 2.4.2.11 | evm.model.supercontig_55.133 | -
ATP:nicotinamide-nucleotide adenylyltransferase | ATP + Nicotinate ribonucleotide <=> PPi + Deamido-NAD | cytosol_0 | 2.7.7.1, 2.7.7.18 | unknown gene | -
deamido NAD plus ammonia ligase AMP forming | ATP + NH3 + Deamido-NAD => NAD + PPi + AMP + 2 H+ | cytosol_0 | 6.3.1.5, 6.3.5.1 | evm.model.supercontig_15.11 | -
Nicotinamide ribonucleotide phosphohydrolase | H2O + Nicotinamide ribonucleotide <=> Phosphate + N-Ribosylnicotinamide | cytosol_0 | 3.1.3.5 | evm.model.supercontig_58.115 or evm.model.supercontig_25.67 | -
ATP:N-ribosylnicotinamide 5'-phosphotransferase | ATP + N-Ribosylnicotinamide => ADP + H+ + Nicotinamide ribonucleotide | cytosol_0 | 2.7.1.22 | unknown gene | -
NAD+ phosphohydrolase | H2O + NAD => AMP + 2 H+ + Nicotinamide ribonucleotide | stroma_0 | 3.6.1.22, 3.6.1.9 | unknown gene | -
ATP:NAD+ 2'-phosphotransferase | ATP + NAD => NADP + ADP + H+ | cytosol_0 | 2.7.1.23 | evm.model.supercontig_64.149 | -
ATP:NAD+ 2'-phosphotransferase | ATP + NAD => NADP + ADP + H+ | stroma_0 | 2.7.1.23 | evm.model.supercontig_64.149 | -
NADPH:NAD+ oxidoreductase (B-specific) | NAD + NADPH <=> NADH + NADP | cytosol_0 | 1.6.1.1, 1.6.1.2, 1.6.1.3 | unknown gene | -
NADP plus 2 phosphohydrolase | H2O + NADP <=> NAD + Phosphate | cytosol_0 | 3.1.3.-, 3.1.3.2 | unknown gene | -
L aspartate oxygen oxidoreductase | O2 + L-Aspartate => H2O2 + H+ + Iminoaspartate | cytosol_0 | 1.4.3.16 | evm.model.supercontig_39.79 | -
glycerone phosphate iminosuccinate alkyltransferase cyclizing | 2 H2O + Phosphate + Quinolinate <=> Glycerone-phosphate + Iminoaspartate | cytosol_0 | 2.5.1.72 | evm.model.supercontig_159.10 | -
L aspartate oxygen oxidoreductase d0 | O2 + L-Aspartate => H2O2 + H+ + Iminoaspartate | stroma_0 | 1.4.3.16 | evm.model.supercontig_39.79 | -
glycerone phosphate iminosuccinate alkyltransferase cyclizing d0 | 2 H2O + Phosphate + Quinolinate <=> Glycerone-phosphate + Iminoaspartate | stroma_0 | 2.5.1.72 | evm.model.supercontig_159.10 | -
ATP beta D ribosylnicotinate 5 phosphotransferase | ATP + Nicotinate D-ribonucleoside => ADP + H+ + Nicotinate ribonucleotide | cytosol_0 | 2.7.1.173, 2.7.1.22 | unknown gene | -
Nicotinate nucleotide pyrophosphate phosphoribosyltransferase carboxylating | H+ + PRPP + Quinolinate => CO2 + PPi + Nicotinate ribonucleotide | cytosol_0 | 2.4.2.19 | evm.model.supercontig_65.129 | -
Nicotinate nucleotide pyrophosphate phosphoribosyltransferase carboxylating d0 | H+ + PRPP + Quinolinate => CO2 + PPi + Nicotinate ribonucleotide | stroma_0 | 2.4.2.19 | evm.model.supercontig_65.129 | -

Genes: evm.model.supercontig_64.149, evm.model.supercontig_15.11, evm.model.supercontig_39.79, evm.model.supercontig_92.93, evm.model.supercontig_55.21, evm.model.supercontig_55.133, evm.model.supercontig_58.115, evm.model.supercontig_25.67, evm.model.supercontig_65.129, evm.model.supercontig_159.10

Subsystem: Nicotinate and nicotinamide metabolism